TCA cycle in an organism or community that the file does not name
Subsystem of 1208_or_mb1_mdr_rdr_dp_mb2_lib_bz_fix (JorgeAEP/JorgeEspejel_MasterThesis), a genome-scale metabolic model of an organism or community that the file does not name. It holds 3 reactions and 5 genes.
The model file names no subsystems; reactions are grouped by the subsystem or pathway that their identifiers have in BiGG, VMH, KEGG or MetaCyc, so a group may be only a fragment of its pathway.

- ATP + Bicarbonate + Pyruvate -> ADP + H+ + Oxaloacetate + Phosphate in the cytosol. Pyruvate carboxylase (EC 6.4.1.1), encoded by GJPKOK_02522 or GJPKOK_02684. Rhea 20844, 20845; KEGG R00344; MetaNetX MNXR102391.
- Dihydrolipoamide + NAD+ -> H+ + Lipoamide + NADH in the cytosol. Pyruvate dehydrogenase (dihydrolipoamide dehydrogenase) reversible (EC 1.8.1.4), encoded by GJPKOK_03472. Rhea 33059, 33060; KEGG R01698; MetaNetX MNXR100066.
- 2-Oxoglutarate + H+ + Lipoamide <-> CO2 + S Succinyldihydrolipoamide in the cytosol. Oxoglutarate dehydrogenase (lipoamide) (EC 1.2.4.2), encoded by GJPKOK_01609 or GJPKOK_01611. MetaNetX MNXR95657.

Genes: GJPKOK_01609, GJPKOK_01611, GJPKOK_02522, GJPKOK_02684, GJPKOK_03472